F_nucleatum_subsp_vincentii (behzadk/ParaGEM): Methylglyoxal Metabolism
Organism: an organism or community that the file does not name
4 reactions and 2 genes.
The model file names no subsystems; reactions are grouped by the subsystem or pathway that their identifiers have in BiGG, VMH, KEGG or MetaCyc, so a group may be only a fragment of its pathway.

1. Methylglyoxal synthase (MGSA), EC 4.2.3.3
   Dihydroxyacetone phosphate → Methylglyoxal + Phosphate  (cytosol)
   Genes: none (spontaneous)

2. L-Lactaldehyde:NADP+ 1-oxidoreductase (LALDO3), EC 1.2.1.49
   H+ + Methylglyoxal + NADPH → L-Lactaldehyde + NADP+  (cytosol)

3. Lactoylglutathione lyase (LGTHL), EC 4.4.1.5
   Reduced glutathione + Methylglyoxal → (R)-S-Lactoylglutathione  (cytosol)
   Genes: EAA24006_1

4. Hydroxyacylglutathione hydrolase (GLYOX), EC 3.1.2.6
   H2O + (R)-S-Lactoylglutathione → Reduced glutathione + H+ + D-Lactate  (cytosol)
   Genes: EAA24997_1